Coenzyme A Biosynthesis in an organism or community that the file does not name
Subsystem of TBepi2754Balanced (celawson87/reverseEcology), a genome-scale metabolic model of an organism or community that the file does not name. It holds 7 reactions and 5 genes.

reaction | equation | compartment | EC | gene rule | PMID
rxn01791: (R)-Pantoate:beta-alanine ligase (AMP-forming) | ATP + beta-Alanine + Pantoate -> PPi + AMP + PAN | cytoplasm | 6.3.2.1 | kb|g.236047.CDS.1138 | -
rxn12510: ATP:pantothenate 4'-phosphotransferase | ATP + PAN <-> ADP + 4-phosphopantothenate | cytoplasm | 2.7.1.33 | kb|g.236047.CDS.1141 | -
rxn09177: phosphopantothenate-cysteine ligase | L-Cysteine + CTP + 4-phosphopantothenate -> CMP + PPi + (R)-4'-Phosphopantothenoyl-L-cysteine | cytoplasm | 6.3.2.5 | kb|g.236047.CDS.124 | -
rxn02341: N-[(R)-4'-Phosphopantothenoyl]-L-cysteine carboxy-lyase | H+ + (R)-4'-Phosphopantothenoyl-L-cysteine -> CO2 + Phosphopantetheine | cytoplasm | 4.1.1.36 | kb|g.236047.CDS.124 and kb|g.236047.CDS.124 | -
rxn02175: ATP:pantetheine-4'-phosphate adenylyltransferase | ATP + Phosphopantetheine <-> PPi + Dephospho-CoA | cytoplasm | 2.7.7.3 | kb|g.236047.CDS.1080 | -
rxn00100: ATP:dephospho-CoA 3'-phosphotransferase | ATP + Dephospho-CoA -> ADP + CoA | cytoplasm | 2.7.1.24 | kb|g.236047.CDS.300 | -
rxn12512: (R)-4'-Phosphopantothenate:L-cysteine ligase | ATP + L-Cysteine + 4-phosphopantothenate -> PPi + (R)-4'-Phosphopantothenoyl-L-cysteine + AMP | cytoplasm | 6.3.2.5 | kb|g.236047.CDS.124 | -